One subsystem of EMBL GEMs Shigella dysenteriae Sd197, a genome-scale metabolic model of Shigella dysenteriae Sd197: 133 reactions and 78 genes.
The model file names no subsystems; reactions are grouped by the subsystem or pathway that their identifiers have in BiGG, VMH, KEGG or MetaCyc, so a group may be only a fragment of its pathway.

1. 2',3'-cyclic-nucleotide phosphodiesterase (UMP) (periplasm), EC 3.1.4.16
   2',3'-Cyclic UMP + H2O → 3'-UMP + H+  (periplasm)
   Genes: YP_405761.1

2. 3'-nucleotidase (UMP) (periplasm), EC 3.1.3.6
   3'-UMP + H2O → Phosphate + Uridine  (periplasm)
   Genes: YP_405761.1

3. 2',3'-cyclic-nucleotide phosphodiesterase (CMP) (periplasm), EC 3.1.4.16
   2',3'-Cyclic CMP + H2O → 3'-cmp + H+  (periplasm)
   Genes: YP_405761.1

4. 3'-nucleotidase (CMP) (periplasm), EC 3.1.3.6
   3'-cmp + H2O → Cytidine + Phosphate  (periplasm)
   Genes: YP_405761.1

5. 2',3'-cyclic-nucleotide phosphodiesterase (AMP) (periplasm), EC 3.1.4.16
   2',3'-Cyclic AMP + H2O → 3'-AMP + H+  (periplasm)
   Genes: YP_405761.1

6. 3'-nucleotidase (AMP) (periplasm), EC 3.1.3.6
   3'-AMP + H2O → Adenosine + Phosphate  (periplasm)
   Genes: YP_405761.1

7. 2',3'-cyclic-nucleotide phosphodiesterase (GMP) (periplasm), EC 3.1.4.16
   2',3'-Cyclic GMP + H2O → 3'-GMP + H+  (periplasm)
   Genes: YP_405761.1

8. 3'-nucleotidase (GMP) (periplasm), EC 3.1.3.6
   3'-GMP + H2O → Guanosine + Phosphate  (periplasm)
   Genes: YP_405761.1

9. Adenylate kinase, EC 2.7.4.3
   AMP + ATP ⇌ 2 ADP  (cytosol)
   Genes: YP_402142.1

10. Adentylate kinase (GTP), EC 2.7.4.4
   AMP + GTP ⇌ ADP + GDP  (cytosol)
   Genes: YP_402142.1

11. Adenylate cyclase, EC 4.6.1.1
   ATP → CAMP + Diphosphate  (cytosol)
   Genes: YP_405365.1 or YP_406038.1

12. 3',5'-cyclic-nucleotide phosphodiesterase, EC 3.1.4.53
   CAMP + H2O → AMP + H+  (cytosol)
   Genes: YP_402570.1 or YP_404708.1

13. ADPribose diphosphatase, EC 3.6.1.13
   ADPribose + H2O → AMP + 2 H+ + Alpha-D-Ribose 5-phosphate  (cytosol)
   Genes: YP_404706.1 or YP_405137.1

14. AMP nucleosidase, EC 3.2.2.4
   AMP + H2O → Adenine + Alpha-D-Ribose 5-phosphate  (cytosol)
   Genes: YP_403824.1

15. Adenine deaminase, EC 3.5.4.2
   Adenine + H+ + H2O → Hypoxanthine + Ammonium  (cytosol)
   Genes: YP_405546.1

16. Hypoxanthine phosphoribosyltransferase (Hypoxanthine), EC 2.4.2.8
   Hypoxanthine + 5-Phospho-alpha-D-ribose 1-diphosphate → IMP + Diphosphate  (cytosol)
   Genes: YP_401761.2 or YP_402175.1

17. 5'-nucleotidase (IMP), EC 3.1.3.5
   H2O + IMP → Inosine + Phosphate  (cytosol)
   Genes: YP_402137.1 or YP_404460.1

18. Inosine hydrolase, EC 3.2.2.8
   H2O + Inosine → Hypoxanthine + D-Ribose  (cytosol)
   Genes: YP_401779.1

19. Purine-nucleoside phosphorylase (Inosine), EC 2.4.2.15
   Inosine + Phosphate ⇌ Hypoxanthine + Alpha-D-Ribose 1-phosphate  (cytosol)
   Genes: YP_405984.1

20. Purine-nucleoside phosphorylase (Deoxyinosine), EC 2.4.2.4
   Deoxyinosine + Phosphate ⇌ 2-Deoxy-D-ribose 1-phosphate + Hypoxanthine  (cytosol)
   Genes: YP_405984.1

21. Deoxyuridine phosphorylase, EC 2.4.2.4
   Deoxyuridine + Phosphate ⇌ 2-Deoxy-D-ribose 1-phosphate + Uracil  (cytosol)
   Genes: YP_405982.1 or YP_405984.1

22. Purine-nucleoside phosphorylase (Deoxyadenosine), EC 2.4.2.1
   Deoxyadenosine + Phosphate ⇌ 2-Deoxy-D-ribose 1-phosphate + Adenine  (cytosol)
   Genes: YP_405984.1

23. Purine-nucleoside phosphorylase (Deoxyguanosine), EC 2.4.2.4
   Deoxyguanosine + Phosphate ⇌ 2-Deoxy-D-ribose 1-phosphate + Guanine  (cytosol)
   Genes: YP_405984.1

24. Thymidine phosphorylase, EC 2.4.2.4
   Phosphate + Thymidine ⇌ 2-Deoxy-D-ribose 1-phosphate + Thymine  (cytosol)
   Genes: YP_405982.1

25. Guanine phosphoribosyltransferase, EC 2.4.2.8
   Guanine + 5-Phospho-alpha-D-ribose 1-diphosphate → GMP + Diphosphate  (cytosol)
   Genes: YP_401761.2 or YP_402175.1

26. Guanylate kinase (GMP:ATP), EC 2.7.4.8
   ATP + GMP ⇌ ADP + GDP  (cytosol)
   Genes: YP_405488.1

27. 5'-nucleotidase (GMP), EC 3.1.3.5
   GMP + H2O → Guanosine + Phosphate  (cytosol)
   Genes: YP_402137.1 or YP_404460.1

28. Guanosine kinase, EC 2.7.1.73
   ATP + Guanosine → ADP + GMP + H+  (cytosol)
   Genes: YP_402140.1

29. Purine-nucleoside phosphorylase (Guanosine), EC 2.4.2.15
   Guanosine + Phosphate ⇌ Guanine + Alpha-D-Ribose 1-phosphate  (cytosol)
   Genes: YP_405984.1

30. Purine-nucleoside phosphorylase (Adenosine), EC 2.4.2.1
   Adenosine + Phosphate ⇌ Adenine + Alpha-D-Ribose 1-phosphate  (cytosol)
   Genes: YP_405984.1

31. Adenine phosphoribosyltransferase, EC 2.4.2.8
   Adenine + 5-Phospho-alpha-D-ribose 1-diphosphate → AMP + Diphosphate  (cytosol)
   Genes: YP_402147.1

32. Purine-nucleoside phosphorylase (Xanthosine), EC 2.4.2.1
   Phosphate + Xanthosine ⇌ Alpha-D-Ribose 1-phosphate + Xanthine  (cytosol)
   Genes: YP_405984.1

33. Pyrimidine-nucleoside phosphorylase (uracil), EC 2.4.2.3
   Phosphate + Uridine ⇌ Alpha-D-Ribose 1-phosphate + Uracil  (cytosol)
   Genes: YP_405337.1

34. Pyrimidine oxygenase
   H+ + NADH + O2 + Uracil → NAD+ + Ureidoacrylate peracid  (cytosol)
   Genes: YP_402642.1 and YP_402646.1

35. Peroxyureidoacrylate hydrolase, EC 3.5.1.110
   H2O + Ureidoacrylate peracid → Carbamate + H+ + Peroxyaminoacrylate  (cytosol)

36. Carbamate deaminase, EC 4.2.1.104
   Carbamate + 2 H+ → CO2 + Ammonium  (cytosol)
   Genes: none (spontaneous)

37. Peroxyaminoacrylate reductase
   NADH + Peroxyaminoacrylate → 3-Aminoacrylate + H2O + NAD+  (cytosol)
   Genes: YP_402645.1

38. 3-aminoacrylate hydrolase, EC 3.5.1.-
   3-Aminoacrylate + H+ + H2O → Malonate semialdehyde + Ammonium  (cytosol)
   Genes: YP_402644.1

39. Malonic semialdehyde reductase, EC 1.1.1.298
   H+ + Malonate semialdehyde + NADPH → 3-Hydroxypropanoate + NADP+  (cytosol)
   Genes: YP_402643.1 or YP_403206.1

40. Uracil phosphoribosyltransferase, EC 2.4.2.9
   5-Phospho-alpha-D-ribose 1-diphosphate + Uracil → Diphosphate + UMP  (cytosol)
   Genes: YP_404226.2

41. 5'-nucleotidase (UMP), EC 3.1.3.5
   H2O + UMP → Phosphate + Uridine  (cytosol)
   Genes: YP_402137.1 or YP_404460.1 or YP_405358.1 or YP_405973.1

42. Uridine kinase (GTP:Uridine), EC 2.7.1.48
   GTP + Uridine → GDP + H+ + UMP  (cytosol)
   Genes: YP_403772.2

43. UMP kinase, EC 2.7.4.4
   ATP + UMP ⇌ ADP + UDP  (cytosol)
   Genes: YP_401908.1 or YP_403916.1

44. Xanthine phosphoribosyltransferase, EC 2.4.2.8
   5-Phospho-alpha-D-ribose 1-diphosphate + Xanthine → Diphosphate + Xanthosine 5'-phosphate  (cytosol)
   Genes: YP_402175.1

45. 5'-nucleotidase (XMP), EC 3.1.3.5
   H2O + Xanthosine 5'-phosphate → Phosphate + Xanthosine  (cytosol)
   Genes: YP_402137.1 or YP_404460.1

46. Xanthosine hydrolase, EC 3.2.2.1
   H2O + Xanthosine → D-Ribose + Xanthine  (cytosol)
   Genes: YP_401779.1

47. Insosine kinase, EC 2.7.1.73
   ATP + Inosine → ADP + H+ + IMP  (cytosol)
   Genes: YP_402140.1

48. Ap4A synthetase, EC 2.7.7
   2 ATP + H+ → P1,P4-Bis(5'-adenosyl) tetraphosphate + Diphosphate  (cytosol)
   Genes: YP_404693.1

49. Ap4A hydrolase, EC 3.6.1.41
   P1,P4-Bis(5'-adenosyl) tetraphosphate + H2O → 2 ADP + 2 H+  (cytosol)
   Genes: YP_401801.1

50. ATP amine hydrolysis (spontaneous), EC 3.5.4.18
   ATP + H+ + H2O → ITP + Ammonium  (cytosol)
   Genes: none (spontaneous)

51. Adentylate kinase (ITP)
   AMP + ITP ⇌ ADP + IDP  (cytosol)
   Genes: YP_402142.1

52. Nucleoside-triphosphatase (ITP), EC 3.6.1.5
   H2O + ITP → H+ + IDP + Phosphate  (cytosol)
   Genes: YP_405805.2 or YP_405995.2

53. Nucleoside triphosphate pyrophosphorylase (itp), EC 3.6.1.8
   H2O + ITP → H+ + IMP + Diphosphate  (cytosol)
   Genes: YP_404623.1

54. Cytosine deaminase, EC 3.5.4.1
   Cytosine + H+ + H2O → Ammonium + Uracil  (cytosol)
   Genes: YP_404283.1

55. Cytidylate kinase (CMP), EC 2.7.4.25
   ATP + CMP ⇌ ADP + CDP  (cytosol)
   Genes: YP_403916.1

56. Nucleoside-diphosphate kinase (ATP:CDP), EC 2.7.4.6
   ATP + CDP ⇌ ADP + CTP  (cytosol)
   Genes: YP_402142.1 or YP_404252.1

57. Nucleoside-triphosphatase (CTP), EC 3.6.1.5
   CTP + H2O → CDP + H+ + Phosphate  (cytosol)
   Genes: YP_405805.2

58. Ribonucleoside-diphosphate reductase (CDP), EC 1.17.4.1
   CDP + Reduced thioredoxin → DCDP + H2O + Oxidized thioredoxin  (cytosol)
   Genes: YP_402107.1 or (YP_403992.1 and YP_403993.1) or (YP_402107.1 and YP_403992.1 and YP_403993.1) or (YP_403992.1 and YP_403993.1 and YP_404359.1) or (YP_403992.1 and YP_403993.1 and YP_405387.1)

59. Cytidylate kinase (dCMP), EC 2.7.4.25
   ATP + DCMP ⇌ ADP + DCDP  (cytosol)
   Genes: YP_403916.1

60. Nucleoside-diphosphate kinase (ATP:dCDP), EC 2.7.4.6
   ATP + DCDP ⇌ ADP + DCTP  (cytosol)
   Genes: YP_402142.1 or YP_404252.1

61. DCTP deaminase, EC 3.5.4.13
   DCTP + H+ + H2O → DUTP + Ammonium  (cytosol)
   Genes: YP_403773.1

62. DUTP diphosphatase, EC 3.6.1.23
   DUTP + H2O → DUMP + H+ + Diphosphate  (cytosol)
   Genes: YP_405479.1

63. 5'-nucleotidase (dUMP), EC 3.1.3.89
   DUMP + H2O → Deoxyuridine + Phosphate  (cytosol)
   Genes: YP_402137.1 or YP_404048.1 or YP_404460.1 or YP_405358.1 or YP_405973.1

64. Deoxyuridine kinase (ATP:Deoxyuridine), EC 2.7.1.21
   ATP + Deoxyuridine → ADP + DUMP + H+  (cytosol)
   Genes: YP_402928.1

65. Thymidylate synthase, EC 2.1.1.45
   DUMP + 5,10-Methylenetetrahydrofolate → 7,8-Dihydrofolate + DTMP  (cytosol)
   Genes: YP_404552.1

66. DTMP kinase, EC 2.7.4.9
   ATP + DTMP ⇌ ADP + DTDP  (cytosol)
   Genes: YP_403638.1

67. Nucleoside-diphosphate kinase (ATP:dTDP), EC 2.7.4.6
   ATP + DTDP ⇌ ADP + DTTP  (cytosol)
   Genes: YP_402142.1 or YP_404252.1

68. Nucleoside triphosphate pyrophosphorylase (dttp), EC 3.6.1.19
   DTTP + H2O → DTMP + H+ + Diphosphate  (cytosol)
   Genes: YP_404512.1

69. 5'-nucleotidase (dTMP), EC 3.1.3.89
   DTMP + H2O → Phosphate + Thymidine  (cytosol)
   Genes: YP_402137.1 or YP_404048.1 or YP_404460.1 or YP_405358.1 or YP_405973.1

70. Thymidine kinase (ATP:thymidine), EC 2.7.1.21
   ATP + Thymidine → ADP + DTMP + H+  (cytosol)
   Genes: YP_402928.1

71. Uridylate kinase (dUMP), EC 2.7.4.9
   ATP + DUMP ⇌ ADP + DUDP  (cytosol)
   Genes: YP_401908.1

72. Nucleoside-diphosphate kinase (ATP:dUDP), EC 2.7.4.6
   ATP + DUDP ⇌ ADP + DUTP  (cytosol)
   Genes: YP_402142.1 or YP_404252.1

73. Nucleoside triphosphate pyrophosphorylase (dctp), EC 3.6.1.65
   DCTP + H2O → DCMP + H+ + Diphosphate  (cytosol)
   Genes: YP_403145.1 or YP_404512.1

74. 5'-nucleotidase (dCMP), EC 3.1.3.89
   DCMP + H2O → Deoxycytidine + Phosphate  (cytosol)
   Genes: YP_402137.1 or YP_404048.1 or YP_404460.1

75. Deoxycytidine deaminase, EC 3.5.4.5
   Deoxycytidine + H+ + H2O → Deoxyuridine + Ammonium  (cytosol)
   Genes: YP_403723.1

76. Nucleoside triphosphate pyrophosphorylase (ctp), EC 3.6.1.8
   CTP + H2O → CMP + H+ + Diphosphate  (cytosol)
   Genes: YP_403145.1 or YP_404512.1

77. Ribonucleoside triphosphate reductase  CTP, EC 1.17.4.2
   CTP + Reduced thioredoxin → DCTP + H2O + Oxidized thioredoxin  (cytosol)
   Genes: YP_405649.1

78. Ribonucleoside-triphosphate reductase (CTP) (flavodoxin)
   CTP + Flavodoxin (reduced) - obsolete → DCTP + H2O + Flavodoxin (oxidized) - obsolete  (cytosol)
   Genes: (YP_402306.1 and YP_405649.1) or (YP_404688.1 and YP_405649.1) or (YP_402306.1 and YP_405256.1 and YP_405648.1 and YP_405649.1) or (YP_404688.1 and YP_405256.1 and YP_405648.1 and YP_405649.1)

79. Ribonucleoside-triphosphate reductase (CTP) (flavodoxin)
   CTP + 2 Flavodoxin reduced + 2 H+ → DCTP + 2 Flavodoxin semi oxidized + H2O  (cytosol)
   Genes: (YP_402306.1 and YP_405649.1) or (YP_404688.1 and YP_405649.1) or (YP_402306.1 and YP_405256.1 and YP_405648.1 and YP_405649.1) or (YP_404688.1 and YP_405256.1 and YP_405648.1 and YP_405649.1)

80. Diguanylate cyclase
   2 GTP → 2 Diphosphate + Cyclic diguanosine monophosphate  (cytosol)
   Genes: YP_401846.1 or YP_401847.1 or YP_402062.1 or YP_402570.1 or YP_402706.1 or YP_403058.1 or YP_403210.1 or YP_403244.1 or YP_403296.1 or YP_403304.1 or YP_405127.1 or YP_405845.1 or YP_405908.1

81. GTP amine hydrolysis (spontaneous)
   GTP + H+ + H2O → Ammonium + XTP  (cytosol)
   Genes: none (spontaneous)

82. Nucleoside triphosphate pyrophosphorylase (xtp), EC 3.6.1.66
   H2O + XTP → H+ + Diphosphate + Xanthosine 5'-phosphate  (cytosol)
   Genes: YP_404623.1

83. Linear diguanylate phosphodiesterase
   H2O + 5-Phosphoguanylyl(3->5)guanosine → 2 GMP + H+  (cytosol)

84. Nucleoside-diphosphate kinase (ATP:GDP), EC 2.7.4.6
   ATP + GDP ⇌ ADP + GTP  (cytosol)
   Genes: YP_402142.1 or YP_404252.1

85. Nucleoside-diphosphate kinase (ATP:UDP), EC 2.7.4.6
   ATP + UDP ⇌ ADP + UTP  (cytosol)
   Genes: YP_402142.1 or YP_404252.1

86. Nucleoside triphosphate pyrophosphorylase (utp), EC 3.6.1.8
   H2O + UTP → H+ + Diphosphate + UMP  (cytosol)
   Genes: YP_404512.1

87. Ribonucleoside triphosphate reductase  UTP, EC 1.17.4.2
   Reduced thioredoxin + UTP → DUTP + H2O + Oxidized thioredoxin  (cytosol)
   Genes: YP_405649.1

88. Ribonucleoside-triphosphate reductase (UTP) (flavodoxin)
   UTP + Flavodoxin (reduced) - obsolete → DUTP + H2O + Flavodoxin (oxidized) - obsolete  (cytosol)
   Genes: (YP_402306.1 and YP_405649.1) or (YP_404688.1 and YP_405649.1) or (YP_402306.1 and YP_405256.1 and YP_405648.1 and YP_405649.1) or (YP_404688.1 and YP_405256.1 and YP_405648.1 and YP_405649.1)

89. Ribonucleoside-triphosphate reductase (UTP) (flavodoxin)
   2 Flavodoxin reduced + 2 H+ + UTP → DUTP + 2 Flavodoxin semi oxidized + H2O  (cytosol)
   Genes: (YP_402306.1 and YP_405649.1) or (YP_404688.1 and YP_405649.1) or (YP_402306.1 and YP_405256.1 and YP_405648.1 and YP_405649.1) or (YP_404688.1 and YP_405256.1 and YP_405648.1 and YP_405649.1)

90. Nicotinate-nucleotide adenylyltransferase, EC 2.7.7.18
   ATP + H+ + Nicotinate D-ribonucleotide ⇌ Deamino-NAD+ + Diphosphate  (cytosol)
   Genes: YP_402254.1

91. 5'-nucleotidase (XMP), EC 3.1.3.5
   H2O + Xanthosine 5'-phosphate → Phosphate + Xanthosine  (periplasm)
   Genes: YP_402137.1 or YP_406065.1

92. 5'-nucleotidase (IMP), EC 3.1.3.5
   H2O + IMP → Inosine + Phosphate  (periplasm)
   Genes: YP_402137.1 or YP_406065.1

93. 5'-nucleotidase (dIMP) (periplasm)
   DIMP + H2O → Deoxyinosine + Phosphate  (periplasm)
   Genes: YP_402137.1 or YP_406065.1

94. 5'-nucleotidase (dUMP), EC 3.1.3.89
   DUMP + H2O → Deoxyuridine + Phosphate  (periplasm)
   Genes: YP_402137.1 or YP_406065.1

95. 5'-nucleotidase (UMP), EC 3.1.3.5
   H2O + UMP → Phosphate + Uridine  (periplasm)
   Genes: YP_402137.1 or YP_406065.1

96. 5'-nucleotidase (dCMP), EC 3.1.3.89
   DCMP + H2O → Deoxycytidine + Phosphate  (periplasm)
   Genes: YP_402137.1 or YP_406065.1

97. 5'-nucleotidase (CMP), EC 3.1.3.91
   CMP + H2O → Cytidine + Phosphate  (cytosol)
   Genes: YP_402137.1 or YP_404460.1

98. Cytidine deaminase, EC 3.5.4.5
   Cytidine + H+ + H2O → Ammonium + Uridine  (cytosol)
   Genes: YP_403723.1

99. Cytidine kinase (GTP), EC 2.7.1.48
   Cytidine + GTP → CMP + GDP + H+  (cytosol)
   Genes: YP_403772.2

100. 5'-nucleotidase (CMP), EC 3.1.3.91
   CMP + H2O → Cytidine + Phosphate  (periplasm)
   Genes: YP_402137.1 or YP_406065.1

101. 5'-nucleotidase (dTMP), EC 3.1.3.89
   DTMP + H2O → Phosphate + Thymidine  (periplasm)
   Genes: YP_402137.1 or YP_406065.1

102. 5'-nucleotidase (dAMP), EC 3.1.3.89
   DAMP + H2O → Deoxyadenosine + Phosphate  (periplasm)
   Genes: YP_402137.1 or YP_406065.1

103. 5'-nucleotidase (AMP), EC 3.1.3.5
   AMP + H2O → Adenosine + Phosphate  (cytosol)
   Genes: YP_402137.1 or YP_404460.1

104. Adenosine deaminase, EC 3.5.4.4
   Adenosine + H+ + H2O → Inosine + Ammonium  (cytosol)
   Genes: YP_403446.1

105. Adenosine kinase, EC 2.7.1.74
   Adenosine + ATP → ADP + AMP + H+  (cytosol)
   Genes: YP_402142.1

106. 5'-nucleotidase (AMP), EC 3.1.3.5
   AMP + H2O → Adenosine + Phosphate  (periplasm)
   Genes: YP_402137.1 or YP_406065.1

107. 5'-nucleotidase (dGMP), EC 3.1.3.89
   DGMP + H2O → Deoxyguanosine + Phosphate  (periplasm)
   Genes: YP_402137.1 or YP_406065.1

108. 5'-nucleotidase (GMP), EC 3.1.3.5
   GMP + H2O → Guanosine + Phosphate  (periplasm)
   Genes: YP_402137.1 or YP_406065.1

109. Nucleoside-triphosphatase (GTP), EC 3.6.5.6
   GTP + H2O → GDP + H+ + Phosphate  (cytosol)
   Genes: YP_405805.2

110. Nucleoside-triphosphatase (GTP) (periplasm), EC 3.6.5.6
   GTP + H2O → GDP + H+ + Phosphate  (periplasm)
   Genes: YP_402619.1

111. Nucleoside triphosphate pyrophosphorylase (gtp), EC 3.6.1.8
   GTP + H2O → GMP + H+ + Diphosphate  (cytosol)
   Genes: YP_401853.1 or YP_404512.1

112. Nucleoside triphosphate pyrophosphorylase (atp), EC 3.6.1.8
   ATP + H2O → AMP + H+ + Diphosphate  (cytosol)
   Genes: YP_404512.1

113. Ribonucleoside-diphosphate reductase (ADP), EC 1.17.4.1
   ADP + Reduced thioredoxin → DADP + H2O + Oxidized thioredoxin  (cytosol)
   Genes: YP_402107.1 or (YP_403992.1 and YP_403993.1) or (YP_402107.1 and YP_403992.1 and YP_403993.1) or (YP_403992.1 and YP_403993.1 and YP_404359.1) or (YP_403992.1 and YP_403993.1 and YP_405387.1)

114. Deoxyadenylate kinase, EC 2.7.4.3
   ATP + DAMP ⇌ ADP + DADP  (cytosol)
   Genes: YP_402142.1 or YP_404738.1

115. Nucleoside-diphosphate kinase (ATP:dADP), EC 2.7.4.6
   ATP + DADP ⇌ ADP + DATP  (cytosol)
   Genes: YP_402142.1 or YP_404252.1

116. DATP amine hydrolysis (spontaneous)
   DATP + H+ + H2O → DITP + Ammonium  (cytosol)
   Genes: none (spontaneous)

117. Nucleoside triphosphate pyrophosphorylase (ditp), EC 3.6.1.66
   DITP + H2O → DIMP + H+ + Diphosphate  (cytosol)
   Genes: YP_404623.1

118. 5'-nucleotidase (dIMP)
   DIMP + H2O → Deoxyinosine + Phosphate  (cytosol)
   Genes: YP_404048.1 or YP_404460.1

119. Nucleoside triphosphate pyrophosphorylase (datp), EC 3.6.1.19
   DATP + H2O → DAMP + H+ + Diphosphate  (cytosol)
   Genes: YP_402800.1 or YP_404512.1

120. 5'-nucleotidase (dAMP), EC 3.1.3.89
   DAMP + H2O → Deoxyadenosine + Phosphate  (cytosol)
   Genes: YP_402137.1 or YP_404048.1 or YP_404460.1

121. Deoxyadenosine deaminase, EC 3.5.4.4
   Deoxyadenosine + H+ + H2O → Deoxyinosine + Ammonium  (cytosol)
   Genes: YP_403446.1

122. Ribonucleoside-diphosphate reductase (GDP), EC 1.17.4.1
   GDP + Reduced thioredoxin → DGDP + H2O + Oxidized thioredoxin  (cytosol)
   Genes: YP_402107.1 or (YP_403992.1 and YP_403993.1) or (YP_402107.1 and YP_403992.1 and YP_403993.1) or (YP_403992.1 and YP_403993.1 and YP_404359.1) or (YP_403992.1 and YP_403993.1 and YP_405387.1)

123. Deoxyguanylate kinase (dGMP:ATP), EC 2.7.4.8
   ATP + DGMP ⇌ ADP + DGDP  (cytosol)
   Genes: YP_405488.1

124. Nucleoside-diphosphate kinase (ATP:dGDP), EC 2.7.4.6
   ATP + DGDP ⇌ ADP + DGTP  (cytosol)
   Genes: YP_402142.1 or YP_404252.1

125. Nucleoside triphosphate pyrophosphorylase (dgtp), EC 3.6.1.19
   DGTP + H2O → DGMP + H+ + Diphosphate  (cytosol)
   Genes: YP_401853.1 or YP_404512.1

126. 5'-nucleotidase (dGMP), EC 3.1.3.89
   DGMP + H2O → Deoxyguanosine + Phosphate  (cytosol)
   Genes: YP_402137.1 or YP_404048.1 or YP_404460.1

127. Ribonucleoside-diphosphate reductase (UDP), EC 1.17.4.1
   Reduced thioredoxin + UDP → DUDP + H2O + Oxidized thioredoxin  (cytosol)
   Genes: YP_402107.1 or (YP_403992.1 and YP_403993.1) or (YP_402107.1 and YP_403992.1 and YP_403993.1) or (YP_403992.1 and YP_403993.1 and YP_404359.1) or (YP_403992.1 and YP_403993.1 and YP_405387.1)

128. Ribonucleoside triphosphate reductase  ATP, EC 1.17.4.2
   ATP + Reduced thioredoxin → DATP + H2O + Oxidized thioredoxin  (cytosol)
   Genes: YP_405649.1

129. Ribonucleoside-triphosphate reductase (ATP) (flavodoxin)
   ATP + Flavodoxin (reduced) - obsolete → DATP + H2O + Flavodoxin (oxidized) - obsolete  (cytosol)
   Genes: (YP_402306.1 and YP_405649.1) or (YP_404688.1 and YP_405649.1) or (YP_402306.1 and YP_405256.1 and YP_405648.1 and YP_405649.1) or (YP_404688.1 and YP_405256.1 and YP_405648.1 and YP_405649.1)

130. Ribonucleoside-triphosphate reductase (ATP) (flavodoxin)
   ATP + 2 Flavodoxin reduced + 2 H+ → DATP + 2 Flavodoxin semi oxidized + H2O  (cytosol)
   Genes: (YP_402306.1 and YP_405649.1) or (YP_404688.1 and YP_405649.1) or (YP_402306.1 and YP_405256.1 and YP_405648.1 and YP_405649.1) or (YP_404688.1 and YP_405256.1 and YP_405648.1 and YP_405649.1)

131. Ribonucleoside triphosphate reductase  GTP, EC 1.17.4.2
   GTP + Reduced thioredoxin → DGTP + H2O + Oxidized thioredoxin  (cytosol)
   Genes: YP_405649.1

132. Ribonucleoside-triphosphate reductase (GTP) (flavodoxin)
   GTP + Flavodoxin (reduced) - obsolete → DGTP + H2O + Flavodoxin (oxidized) - obsolete  (cytosol)
   Genes: (YP_402306.1 and YP_405649.1) or (YP_404688.1 and YP_405649.1) or (YP_402306.1 and YP_405256.1 and YP_405648.1 and YP_405649.1) or (YP_404688.1 and YP_405256.1 and YP_405648.1 and YP_405649.1)

133. Ribonucleoside-triphosphate reductase (GTP) (flavodoxin)
   2 Flavodoxin reduced + GTP + 2 H+ → DGTP + 2 Flavodoxin semi oxidized + H2O  (cytosol)
   Genes: (YP_402306.1 and YP_405649.1) or (YP_404688.1 and YP_405649.1) or (YP_402306.1 and YP_405256.1 and YP_405648.1 and YP_405649.1) or (YP_404688.1 and YP_405256.1 and YP_405648.1 and YP_405649.1)

Genes: YP_405761.1, YP_402644.1, YP_403446.1, YP_405546.1, YP_402142.1, YP_405365.1, YP_406038.1, YP_404706.1, YP_405137.1, YP_402147.1, YP_403824.1, YP_401801.1, YP_404693.1, YP_404283.1, YP_403723.1, YP_403772.2, YP_403916.1, YP_404738.1, YP_403773.1, YP_405488.1, YP_401846.1, YP_401847.1, YP_402062.1, YP_402570.1, YP_402706.1, YP_403058.1, YP_403210.1, YP_403244.1, YP_403296.1, YP_403304.1, YP_405127.1, YP_405845.1, YP_405908.1, YP_403638.1, YP_402928.1, YP_405982.1, YP_405984.1, YP_405479.1, YP_402140.1, YP_401761.2, YP_402175.1, YP_401779.1, YP_402643.1, YP_403206.1, YP_404252.1, YP_402254.1, YP_402137.1, YP_404048.1, YP_404460.1, YP_405358.1, YP_405973.1, YP_406065.1, YP_405805.2, YP_405995.2, YP_402619.1, YP_401853.1, YP_404512.1, YP_404623.1, YP_403145.1, YP_402800.1, YP_404708.1, YP_402645.1, YP_405337.1, YP_402642.1, YP_402646.1, YP_402107.1, YP_403992.1, YP_403993.1, YP_404359.1, YP_405387.1, YP_405649.1, YP_402306.1, YP_404688.1, YP_405256.1, YP_405648.1, YP_404552.1, YP_401908.1, YP_404226.2

Subsystem: Nucleotide Salvage Pathway